A KEGG organism pathway
Organism: Burkholderia pseudomallei HBPUB10134a (Prokaryotes > Bacteria > Betaproteobacteria > Burkholderia)
Genes are placed on KEGG's reference pathway by orthology. The organism may not use every step.

Interactions and regulation (reference wiring, genes placed by orthology)
- DR55_1677 [MMAB] activates Cob(II)alamin by binding.

Genes
- DR55_1677: cob(I)alamin adenosyltransferase, putative [K00798; EC 2.5.1.17]
- DR55_699: homocysteine S-methyltransferase family protein [K00548; EC 2.1.1.13]
- metH (DR55_700): methionine synthase [K00548; EC 2.1.1.13]

This pathway is Cobalamin transport and metabolism - Burkholderia pseudomallei HBPUB10134a.
KEGG pathway bpsh04980
Class: Organismal Systems > Digestive system
